Exchange and demand reactions in an organism or community that the file does not name
Subsystem of Taibaiella (asaldivar93/cobra), a genome-scale metabolic model of an organism or community that the file does not name. It holds 107 reactions.

Boundary reactions, periplasm, both ways: H2O; CPD-17931.
Boundary reactions, cytosol, both ways: H2O; Acyl carrier protein; 5 Methyltetrahydropteroyltri L glutamate; Tetrahydropteroyltri L glutamate; Guanine34-in-tRNAs; S-Adenosyl-4-methylthio-2-oxobutanoate; Hpr-pi-phospho-L-histidines; Unsulfurated-Sulfur-Acceptors; a; LysW-C-Terminal-L-Glutamate; Cysteine-Desulfurase-L-cysteine; D-alanine-carrier-protein; Oxidized thioredoxin; Sulfur-Carrier-Proteins-ThiI; Thi-S; Fe4S4(+); (S)-2-Hydroxyglutarate.
Boundary reactions, periplasm, leaves the system: Sodium; Acyl carrier protein; Di trans poly cis Undecaprenyl diphosphate.
Boundary reactions, cytosol, leaves the system: Thymidine 5'-(trihydrogen diphosphate), P'-(6-deoxy-beta-L-mannopyranosyl) ester; Formamide; entidad molecular; 2-Acetamido-2-deoxy-D-glucose; 2,4,5,6-pyrimidinetetrol; Ethanolamine; Alcohol; (2R)-(-)-2-hydroxypropylamine; Inorganic triphosphate; Cysteine-Desulfurase-L-cysteine; Glycolaldehyde; Fe4S4(2+); Hydrogen peroxide; Hpr-Histidine; Diphosphate; Phosphate; Nicotinamide adenine dinucleotide; Nicotinamide adenine dinucleotide phosphate.
Boundary reactions, extracellular, leaves the system: L-ALPHA-ALANINE; ARG; ASN; L-ASPARTATE; CYS; GLT; GLN; HIS; GLY; ILE; LEU; LYS; PHE; PRO; SER; THR; TRP; TYR; VAL; RIBOSE-5P; FRUCTOSE-16-DIPHOSPHATE; FRUCTOSE-6P; GAP; CPD-2961; 2-KETO-3-DEOXY-6-P-GLUCONATE; G3P; PHOSPHO-ENOL-PYRUVATE; PYRUVATE; ACETYL-COA; SUC; MAL; FUM; CIT; GLYCERATE; PPI; THIAMINE-PYROPHOSPHATE; RIBOFLAVIN; ADENOSYLCOBALAMIN; Ubiquinols; CO-A; FMN; 10-FORMYL-THF; FAD; GLUTATHIONE; 2-OCTAPRENYLPHENOL; METHYLENE-THF; PYRIDOXAL_PHOSPHATE; S-ADENOSYLMETHIONINE; THF; Menaquinols; PROTOHEME; GDP-MANNOSE; Glycogens; SUCROSE; NITROGEN-MOLECULE; HYDROGEN-MOLECULE; ETOH; PROPIONATE; PROPANE-1-2-DIOL; CPD-10353; BUTANEDIOL; FORMATE; CARBON-DIOXIDE; ACET; CARBON-MONOXIDE; PUTRESCINE; Poly-Hydroxybutyrate.